AGORA2 Acinetobacter johnsonii CIP 64 6: Pentose and glucuronate interconversions
Organism: Acinetobacter johnsonii CIP 64 6
10 reactions and 13 genes.

1. arabinose-5-phosphate isomerase (A5PISO), EC 5.3.1.13
   D-ribulose 5-phosphate(2-) ⇌ D-Arabinose 5-phosphate  (cytosol)
   Genes: F986_RS14540

2. D-Arabinonate hydro-lyase (ABNTHL)
   D-Arabinonate ⇌ 2-Dehydro-3-deoxy-D-xylonate + H2O  (cytosol)
   Genes: WP_004694546.1

3. L-arabinose isomerase (ARAI), EC 5.3.1.4
   L-arabinose ⇌ L-Ribulose  (cytosol)
   Genes: F986_RS00325

4. D ribose aldose ketose isomerase (DRIBI)
   D-ribose ⇌ D-ribulose  (cytosol)
   Genes: F986_RS17465

5. D-Galactono-1,4-lactone hydroxyacylhydrolase (GLHAH)
   gamma-D-Galactonolactone + H2O ⇌ D-Galactonate + H+  (cytosol)
   Genes: WP_004695508.1

6. glucuronate isomerase (D-glucuronate) (GUI1), EC 5.3.1.12
   D-glucuronate ⇌ D-Fructuronate  (cytosol)
   Genes: WP_004691558.1

7. glucuronate isomerase (D-galacturonate) (GUI2), EC 5.3.1.12
   D-Galacturonate ⇌ D-Tagaturonate  (cytosol)
   Genes: WP_004691558.1

8. L-ribulose-5-phosphate 3-epimerase (RB5PE), EC 5.1.3.22, 5.-.-.-
   L-Ribulose 5-phosphate ⇌ L-Xylulose 5-phosphate  (cytosol)
   Genes: 1217663.3.1510_38.peg

9. UDPglucoseNAD+ oxidoreductase (UDPGDr), EC 1.1.1.22
   H2O + 2 NAD+ + UDPglucose ⇌ 3 H+ + 2 NADH + UDP-D-glucuronate  (cytosol)
   Genes: F986_RS04010 or (F986_RS17305 or F986_RS00200 or F986_RS00340)

10. xylose isomerase (XYLI1), EC 5.3.1.5
   aldehydo-D-xylose ⇌ D-xylulose  (cytosol)
   Genes: F986_RS00345 or WP_004684260.1